One subsystem of Lactobacillus sharpeae JCM 1186 = DSM 20505 (Tjmoutinho/Lactobacillus), a genome-scale metabolic model of Lacticaseibacillus sharpeae JCM 1186 = DSM 20505: 45 reactions and 44 genes.
The model file names no subsystems; reactions are grouped by the subsystem or pathway that their identifiers have in BiGG, VMH, KEGG or MetaCyc, so a group may be only a fragment of its pathway.

- ATP + CMP + H+ ⇌ ADP + CDP in the cytosol. ATP:CMP phosphotransferase (EC 2.7.4.14, 2.7.4.25), encoded by 1291052_._5_._peg_._786.
- CDP + trdrd → H2O + dCDP + trdox in the cytosol. 2'-Deoxycytidine diphosphate:oxidized-thioredoxin 2'-oxidoreductase (EC 1.17.4.1), encoded by 1291052_._5_._peg_._2015 and 1291052_._5_._peg_._2017 and 1291052_._5_._peg_._2018.
- ATP + dCDP ⇌ ADP + dCTP in the cytosol. ATP:dCDP phosphotransferase (EC 2.7.4.6), encoded by 1291052_._5_._peg_._644 or 1291052_._5_._peg_._646.
- 2 H2O + dCTP ⇌ PPi + NH3 + H+ + dUMP in the cytosol. dCTP aminohydrolase (dUMP-forming) (EC 3.5.4.30), encoded by 1291052_._5_._peg_._874.
- ATP + Deoxyuridine ⇌ ADP + H+ + dUMP in the cytosol. ATP:deoxyuridine 5'-phosphotransferase (EC 2.7.1.21), encoded by 1291052_._5_._peg_._2063.
- ATP + H+ + dUMP ⇌ ADP + dUDP in the cytosol. ATP:dUMP phosphotransferase (EC 2.7.4.4, 2.7.4.9), encoded by 1291052_._5_._peg_._34.
- ATP + dUDP ⇌ ADP + dUTP in the cytosol. ATP:dUDP phosphotransferase (EC 2.7.4.6), encoded by 1291052_._5_._peg_._644 or 1291052_._5_._peg_._646.
- H2O + dUTP → PPi + 2 H+ + dUMP in the cytosol. dUTP nucleotidohydrolase (EC 3.6.1.19, 3.6.1.23), encoded by 1291052_._5_._peg_._2126 or 1291052_._5_._peg_._1261.
- 5-10-Methylenetetrahydrofolate + dUMP → dTMP + Dihydrofolate in the cytosol. 5,10-Methylenetetrahydrofolate:dUMP C-methyltransferase (EC 2.1.1.45), encoded by 1291052_._5_._peg_._911.
- ATP + Thymidine ⇌ ADP + H+ + dTMP in the cytosol. ATP:thymidine 5'-phosphotransferase (EC 2.7.1.21), encoded by 1291052_._5_._peg_._2063.
- ATP + H+ + dTMP ⇌ ADP + dTDP in the cytosol. ATP:dTMP phosphotransferase (EC 2.7.4.12, 2.7.4.13, 2.7.4.9), encoded by 1291052_._5_._peg_._491.
- ATP + dTDP ⇌ ADP + TTP in the cytosol. ATP:dTDP phosphotransferase (EC 2.7.4.6), encoded by 1291052_._5_._peg_._644 or 1291052_._5_._peg_._646.
- ATP + H+ + dCMP ⇌ ADP + dCDP in the cytosol. ATP:dCMP phosphotransferase (EC 2.7.4.14, 2.7.4.25), encoded by 1291052_._5_._peg_._786.
- NADPH + H+ + trdox ⇌ NADP + trdrd in the cytosol. NADPH:oxidized-thioredoxin oxidoreductase (EC 1.6.4.5, 1.8.1.9), encoded by 1291052_._5_._peg_._1995 or 1291052_._5_._peg_._574.
- CTP + trdrd → H2O + dCTP + trdox in the cytosol. 2'-Deoxyuridine 5'-triphosphate:oxydized-thioredoxin 2'-oxidoreductase (EC 1.17.4.2), encoded by 1291052_._5_._peg_._1512.
- UTP + trdrd → H2O + dUTP + trdox in the cytosol. 2'-Deoxyuridine 5'-triphosphate:oxydized-thioredoxin 2'-oxidoreductase (EC 1.17.4.2), encoded by 1291052_._5_._peg_._1512.
- UDP + trdrd → H2O + dUDP + trdox in the cytosol. 2'-Deoxyuridine 5'-diphosphate:oxidized-thioredoxin 2'-oxidoreductase (EC 1.17.4.1), encoded by 1291052_._5_._peg_._2015 and 1291052_._5_._peg_._2017 and 1291052_._5_._peg_._2018.
- ATP + CDP ⇌ ADP + CTP in the cytosol. ATP:CDP phosphotransferase (EC 2.7.4.6), encoded by 1291052_._5_._peg_._644 or 1291052_._5_._peg_._646.
- ATP + NH3 + UTP ⇌ ADP + Phosphate + CTP + 2 H+ in the cytosol. UTP:ammonia ligase(ADP-forming) (EC 6.3.4.2), encoded by 1291052_._5_._peg_._954 or 1291052_._5_._peg_._2022.
- H2O + H+ + dCMP → NH3 + dUMP in the cytosol. dCMP aminohydrolase (EC 3.5.4.12), encoded by 1291052_._5_._peg_._2004.
- H2O + S-Dihydroorotate ⇌ H+ + N-Carbamoyl-L-aspartate in the cytosol. (S)-Dihydroorotate amidohydrolase (EC 3.5.2.3), encoded by 1291052_._5_._peg_._888.
- ITP + Cytidine ⇌ CMP + H+ + IDP in the cytosol. ITP:cytidine 5'-phosphotransferase (EC 2.7.1.48), encoded by 1291052_._5_._peg_._786.
- ITP + Uridine ⇌ H+ + IDP + UMP in the cytosol. ITP:uridine 5'-phosphotransferase (EC 2.7.1.48), encoded by 1291052_._5_._peg_._74.
- GTP + Uridine ⇌ GDP + H+ + UMP in the cytosol. GTP:uridine 5'-phosphotransferase (EC 2.7.1.48), encoded by 1291052_._5_._peg_._74.
- ATP + H+ + UMP ⇌ ADP + UDP in the cytosol. ATP:UMP phosphotransferase (EC 2.7.4.14, 2.7.4.22, 2.7.4.4), encoded by 1291052_._5_._peg_._450 or 1291052_._5_._peg_._34.
- ATP + Uridine ⇌ ADP + H+ + UMP in the cytosol. ATP:uridine 5'-phosphotransferase (EC 2.7.1.48), encoded by 1291052_._5_._peg_._74.
- GTP + Cytidine ⇌ GDP + CMP + H+ in the cytosol. GTP:cytidine 5'-phosphotransferase (EC 2.7.1.-, 2.7.1.48), encoded by 1291052_._5_._peg_._74.
- H2O + 2',3'-Cyclic CMP → H+ + 3'-CMP in the cytosol. 2',3'-Cyclic CMP 3'-nucleotidohydrolase (EC 3.1.4.16), encoded by 1291052_._5_._peg_._402.
- H2O + 2',3'-Cyclic UMP → H+ + 3'-UMP in the cytosol. 2',3'-Cyclic UMP 3'-nucleotidohydrolase (EC 3.1.4.16), encoded by 1291052_._5_._peg_._402.
- H2O + 2 ATP + L-Glutamine + H2CO3 → 2 ADP + Phosphate + L-Glutamate + 2 H+ + Carbamoylphosphate in the cytosol. hydrogen-carbonate:L-glutamine amido-ligase (ADP-forming, carbamate-phosphorylating) (EC 6.3.5.5), encoded by (1291052_._5_._peg_._2019 or 1291052_._5_._peg_._826 or 1291052_._5_._peg_._886) and (1291052_._5_._peg_._2020 or 1291052_._5_._peg_._827 or 1291052_._5_._peg_._887).
- L-Aspartate + Carbamoylphosphate → Phosphate + H+ + N-Carbamoyl-L-aspartate in the cytosol. Carbamoyl-phosphate:L-aspartate carbamoyltransferase (EC 2.1.3.2), encoded by 1291052_._5_._peg_._889.
- ATP + Cytidine ⇌ ADP + CMP + H+ in the cytosol. ATP:cytidine 5'-phosphotransferase (EC 2.7.1.-, 2.7.1.213, 2.7.1.48), encoded by 1291052_._5_._peg_._74.
- H2O + H+ + Deoxycytidine → NH3 + Deoxyuridine in the cytosol. Deoxycytidine aminohydrolase (EC 3.5.4.14, 3.5.4.5), encoded by 1291052_._5_._peg_._874 or 1291052_._5_._peg_._522.
- Phosphate + Deoxyuridine ⇌ Uracil + deoxyribose-1-phosphate in the cytosol. deoxyuridine:orthophosphate 2-deoxy-D-ribosyltransferase (EC 2.4.2.1, 2.4.2.23, 2.4.2.3), encoded by 1291052_._5_._peg_._1500 or 1291052_._5_._peg_._983.
- Uracil + ribose-5-phosphate → H2O + Pseudouridine 5'-phosphate in the cytosol. uracil hydro-lyase (adding D-ribose 5-phosphate;pseudouridine-5'-phosphate-forming) (EC 3.2.-.-, 4.2.1.70), encoded by 1291052_._5_._peg_._1103 or ((1291052_._5_._peg_._2119 or 1291052_._5_._peg_._829) and 1291052_._5_._peg_._781).
- Uracil + PRPP → PPi + H+ + UMP in the cytosol. UMP:diphosphate phospho-alpha-D-ribosyltransferase (EC 2.4.2.9), encoded by 1291052_._5_._peg_._2068 and 1291052_._5_._peg_._890.
- Phosphate + Uridine ⇌ Uracil + Ribose 1-phosphate in the cytosol. Uridine:phosphate alpha-D-ribosyltransferase (EC 2.4.2.2, 2.4.2.3), encoded by 1291052_._5_._peg_._983 or 1291052_._5_._peg_._1761.
- Phosphate + Cytidine ⇌ Cytosine + Ribose 1-phosphate in the cytosol. Cytidine:orthophosphate alpha-D-ribosyltransferase (EC 2.4.2.2), encoded by 1291052_._5_._peg_._983.
- O2 + S-Dihydroorotate → H2O2 + Orotate in the cytosol. (S)-dihydroorotate:fumarate oxidoreductase (EC 1.3.3.1, 1.3.98.1), encoded by 1291052_._5_._peg_._1368.
- PRPP + Orotate → PPi + H+ + Orotidylic acid in the cytosol. Orotidine-5'-phosphate:diphosphate phospho-alpha-D-ribosyl-transferase (EC 2.4.2.10), encoded by 1291052_._5_._peg_._884 or 1291052_._5_._peg_._342.
- H+ + Orotidylic acid → CO2 + UMP in the cytosol. orotidine-5'-phosphate carboxy-lyase (UMP-forming) (EC 4.1.1.23), encoded by 1291052_._5_._peg_._885.
- H2O + H+ + Cytidine → NH3 + Uridine in the cytosol. Cytidine aminohydrolase (EC 3.5.4.5), encoded by 1291052_._5_._peg_._874 or 1291052_._5_._peg_._522.
- ATP + UDP ⇌ ADP + UTP in the cytosol. ATP:UDP phosphotransferase (EC 2.7.4.6), encoded by 1291052_._5_._peg_._644 or 1291052_._5_._peg_._646.
- H2O + ATP + L-Glutamine + UTP → ADP + Phosphate + L-Glutamate + CTP + 2 H+ in the cytosol. UTP:L-glutamine amido-ligase (ADP-forming) (EC 6.3.4.2), encoded by 1291052_._5_._peg_._954 or 1291052_._5_._peg_._2022.
- UTP + Cytidine ⇌ UDP + CMP + H+ in the cytosol. UTP:cytidine 5'-phosphotransferase (EC 2.7.1.48), encoded by 1291052_._5_._peg_._74.

Genes: 1291052_._5_._peg_._786, 1291052_._5_._peg_._644, 1291052_._5_._peg_._646, 1291052_._5_._peg_._1512, 1291052_._5_._peg_._885, 1291052_._5_._peg_._2004, 1291052_._5_._peg_._884, 1291052_._5_._peg_._342, 1291052_._5_._peg_._888, 1291052_._5_._peg_._74, 1291052_._5_._peg_._402, 1291052_._5_._peg_._2063, 1291052_._5_._peg_._1103, 1291052_._5_._peg_._2119, 1291052_._5_._peg_._829, 1291052_._5_._peg_._781, 1291052_._5_._peg_._2068, 1291052_._5_._peg_._890, 1291052_._5_._peg_._954, 1291052_._5_._peg_._2022, 1291052_._5_._peg_._889, 1291052_._5_._peg_._2019, 1291052_._5_._peg_._826, 1291052_._5_._peg_._886, 1291052_._5_._peg_._2020, 1291052_._5_._peg_._827, 1291052_._5_._peg_._887, 1291052_._5_._peg_._874, 1291052_._5_._peg_._983, 1291052_._5_._peg_._1761, 1291052_._5_._peg_._34, 1291052_._5_._peg_._522, 1291052_._5_._peg_._1368, 1291052_._5_._peg_._2015, 1291052_._5_._peg_._2017, 1291052_._5_._peg_._2018, 1291052_._5_._peg_._450, 1291052_._5_._peg_._1500, 1291052_._5_._peg_._2126, 1291052_._5_._peg_._1261, 1291052_._5_._peg_._491, 1291052_._5_._peg_._1995, 1291052_._5_._peg_._574, 1291052_._5_._peg_._911

Subsystem: Pyrimidine metabolism